Glycine, serine and threonine metabolism in Lachnospiraceae bacterium 3_1_46FAA
Subsystem of 665950.0 (lanl/friendlyNets), a genome-scale metabolic model of Lachnospiraceae bacterium 3_1_46FAA. It holds 14 reactions and 18 genes.
The model file names no subsystems; reactions are grouped by the subsystem or pathway that their identifiers have in BiGG, VMH, KEGG or MetaCyc, so a group may be only a fragment of its pathway.

1. ATP:L-aspartate 4-phosphotransferase, EC 2.7.2.4
   ATP + L-Aspartate ⇌ 4-Phospho-L-aspartate + ADP  (cytosol)
   Genes: EGG84519.1

2. L-Aspartate-4-semialdehyde:NADP+ oxidoreductase (phosphorylating), EC 1.2.1.11
   NADPH + H+ + 4-Phospho-L-aspartate → NADP + Phosphate + L-Aspartate4-semialdehyde  (cytosol)
   Genes: EGG81028.1

3. L-Homoserine:NAD+ oxidoreductase, EC 1.1.1.3
   L-Homoserine + NAD ⇌ NADH + H+ + L-Aspartate4-semialdehyde  (cytosol)
   Genes: EGG80778.1 or EGG82464.1

4. L-Homoserine:NADP+ oxidoreductase, EC 1.1.1.3
   NADP + L-Homoserine ⇌ NADPH + H+ + L-Aspartate4-semialdehyde  (cytosol)
   Genes: EGG80778.1 or EGG82464.1

5. ATP:(R)-glycerate 3-phosphotransferase, EC 2.7.1.31
   Glycerate + ATP → 3-Phosphoglycerate + ADP + H+  (cytosol)
   Genes: EGG82726.1

6. 3-Phospho-D-glycerate:NAD+ 2-oxidoreductase, EC 1.1.1.95
   NAD + 3-Phosphoglycerate ⇌ 3-Phosphonooxypyruvate + NADH + H+  (cytosol)
   Genes: EGG84310.1 or EGG87335.1

7. 3-Phosphoserine:2-oxoglutarate aminotransferase, EC 2.6.1.52
   phosphoserine + 2-Oxoglutarate ⇌ L-Glutamate + 3-Phosphonooxypyruvate  (cytosol)
   Genes: EGG84309.1

8. 5,10-Methylenetetrahydrofolate:glycine hydroxymethyltransferase, EC 2.1.2.1
   H2O + Glycine + 5-10-Methylenetetrahydrofolate ⇌ Tetrahydrofolate + L-Serine  (cytosol)
   Genes: EGG79474.1

9. L-serine ammonia-lyase, EC 4.2.1.13, 4.3.1.17, 4.3.1.19
   L-Serine → NH3 + Pyruvate  (cytosol)
   Genes: (EGG88983.1 and EGG88984.1) or EGG84325.1

10. L-serine hydro-lyase [adding 1-C-(indol-3-yl)glycerol 3-phosphate; L-tryptophan and glyceraldehyde-3-phosphate-forming], EC 4.2.1.20
   L-Serine + Indoleglycerol phosphate → H2O + L-Tryptophan + Glyceraldehyde3-phosphate  (cytosol)
   Genes: EGG88731.1 and EGG88730.1

11. O-phospho-L-homoserine phosphate-lyase (adding water;L-threonine-forming), EC 4.2.3.1, 4.2.99.2
   O-Phospho-L-homoserine + H2O → Phosphate + L-Threonine  (cytosol)
   Genes: EGG81024.1

12. L-threonine ammonia-lyase (2-oxobutanoate-forming), EC 4.3.1.19
   L-Threonine → 2-Oxobutyrate + NH3  (cytosol)
   Genes: EGG84325.1

13. choline dehydrogenase, EC 1.1.1.1
   Choline + NAD ⇌ Betaine aldehyde + NADH + H+  (cytosol)
   Genes: EGG85340.1 or EGG82722.1 or EGG86702.1

14. Succinyl-CoA:glycine C-succinyl-transferase(decarboxylating), EC 2.3.1.37
   Glycine + H+ + Succinyl-CoA → CoA + CO2 + 5-Aminolevulinate  (cytosol)